Butanoate metabolism - Thermoanaerobacter sp. X513
KEGG pathway thx00650
Organism: Thermoanaerobacter sp. X513 (Prokaryotes > Bacteria > Clostridia > Thermoanaerobacter)
Genes are placed on KEGG's reference pathway by orthology. The organism may not use every step.
Class: Metabolism > Carbohydrate metabolism

[Reactions]
Succinate semialdehyde => Succinate. Succinate semialdehyde + NAD+ + H2O <=> Succinate + NADH + H+ (R00713, EC 1.2.1.16). Catalysed by succinate-semialdehyde dehydrogenase / glutarate-semialdehyde dehydrogenase: Thet_1020.
Succinate semialdehyde => Succinate. Succinate semialdehyde + NADP+ + H2O <=> Succinate + NADPH + H+ (R00714, EC 1.2.1.16, 1.2.1.79). Catalysed by succinate-semialdehyde dehydrogenase / glutarate-semialdehyde dehydrogenase: Thet_1020.
Acetone <=> Propan-2-ol. Acetone + NADPH + H+ <=> Propan-2-ol + NADP+ (R01550, EC 1.1.1.80). Catalysed by isopropanol dehydrogenase (NADP+): Thet_2272.
Pyruvate => (S)-2-Acetolactate. (S)-2-Acetolactate + CO2 <=> 2 Pyruvate (R00226, EC 2.2.1.6). Catalysed by acetolactate synthase I/II/III large subunit: Thet_0020; acetolactate synthase I/III small subunit: Thet_0013.
Pyruvate => Acetyl-CoA. 2 Reduced ferredoxin + Acetyl-CoA + CO2 + 2 H+ <=> 2 Oxidized ferredoxin + Pyruvate + CoA (R01196, EC 1.2.7.1, 1.2.7.11). Catalysed by 2-oxoglutarate/2-oxoacid ferredoxin oxidoreductase subunit alpha: Thet_1315, Thet_1975; 2-oxoglutarate/2-oxoacid ferredoxin oxidoreductase subunit beta: Thet_1314, Thet_1974; pyruvate-ferredoxin/flavodoxin oxidoreductase: Thet_0431, Thet_2136.
Butanal => Butanoyl-CoA. Butanal + CoA + NAD+ <=> Butanoyl-CoA + NADH + H+ (R01172, EC 1.2.1.10). Catalysed by acetaldehyde dehydrogenase / alcohol dehydrogenase: Thet_2299.
Butanoyl-CoA <=> Butanoylphosphate. Butanoyl-CoA + Orthophosphate <=> CoA + Butanoylphosphate (R01174, EC 2.3.1.19). Catalysed by phosphate butyryltransferase: Thet_1972, Thet_1980.
Butanoic acid <=> Butanoylphosphate. ATP + Butanoic acid <=> ADP + Butanoylphosphate (R01688, EC 2.7.2.7). Catalysed by butyrate kinase: Thet_1978, Thet_1981.
Glutaconyl-1-CoA => Crotonoyl-CoA. Glutaconyl-1-CoA <=> Crotonoyl-CoA + CO2 (R03028, EC 1.3.8.6, 7.2.4.5). Catalysed by carboxybiotin decarboxylase: Thet_1086; glutaconyl-CoA/methylmalonyl-CoA decarboxylase subunit gamma: Thet_2117; glutaconyl-CoA/methylmalonyl-CoA decarboxylase subunit delta: Thet_1085, Thet_2118.
